Streptomycin biosynthesis in an organism or community that the file does not name
Subsystem of Methanobrevibacter_SEED_model (itsamit/Type-2-diabetes), a genome-scale metabolic model of an organism or community that the file does not name. It holds 4 reactions and 4 genes.
The model file names no subsystems; reactions are grouped by the subsystem or pathway that their identifiers have in BiGG, VMH, KEGG or MetaCyc, so a group may be only a fragment of its pathway.

reaction | equation | compartment | EC | gene rule | PMID
dTTP:alpha-D-glucose-1-phosphate thymidylyltransferase | Glucose-1-phosphate + TTP <-> PPi + dTDPglucose | cytosol_0 | 2.7.7.24 | fig|6666666.858544.peg.1310 | -
dTDPglucose 4,6-hydro-lyase | dTDPglucose -> H2O + dTDP-4-oxo-6-deoxy-D-glucose | cytosol_0 | 4.2.1.46 | fig|6666666.858544.peg.1312 | -
dTDP-4-dehydro-6-deoxy-D-glucose 3,5-epimerase | dTDP-4-oxo-6-deoxy-D-glucose <-> dTDP-4-oxo-L-rhamnose | cytosol_0 | 5.1.3.13 | fig|6666666.858544.peg.1311 | -
dTDP-6-deoxy-L-mannose:NADP+ 4-oxidoreductase | NADP + dTDP-rhamnose <-> NADPH + H+ + dTDP-4-oxo-L-rhamnose | cytosol_0 | 1.1.1.133 | fig|6666666.858544.peg.1307 or fig|6666666.858544.peg.1307 | -